RNA degradation - Streptococcus iniae YSFST01-82
KEGG pathway siz03018
Organism: Streptococcus iniae YSFST01-82 (Prokaryotes > Bacteria > Bacilli > Streptococcus)
Genes are placed on KEGG's reference pathway by orthology. The organism may not use every step.
Class: Genetic Information Processing > Folding, sorting and degradation

## Genes
  SI82_06110: enolase [K01689; EC 4.2.1.11]
  SI82_01800: polynucleotide phosphorylase [K00962; EC 2.7.7.8]
  SI82_06910: ribonuclease R [K12573; EC 3.1.13.1]
  SI82_03175: RNA helicase [K05592; EC 5.6.2.7]
  SI82_07890: ribonuclease [K18682; EC 3.1.-.-]
  SI82_08930: ribonuclease J [K12574; EC 3.1.-.-]
  SI82_03985: ribonuclease J [K12574; EC 3.1.-.-]
  SI82_04450: 6-phosphofructokinase [K00850; EC 2.7.1.11]
  dnaK (SI82_08345): molecular chaperone DnaK [K04043]
  groEL (SI82_09660): molecular chaperone GroEL [K04077; EC 5.6.1.7]
